137 (SBRG/bigg_models): Transport Outer Membrane Porin
Organism: an organism or community that the file does not name
18 reactions and 4 genes.

1. Deoxyribose transport via diffusion extracellular to periplasm (DRIBtex)
   2-Deoxy-D-ribose [extracellular] <-> 2-Deoxy-D-ribose [periplasm]
   Genes: ECNA114_0261 or ECNA114_1539 or ECNA114_2308

2. 3 Phospho D glycerate transport via diffusion extracellular to periplasm (3PGtex)
   3-Phospho-D-glycerate [extracellular] <-> 3-Phospho-D-glycerate [periplasm]
   Genes: ECNA114_0261 or ECNA114_1539 or ECNA114_2308

3. Salmochelin SX via diffusion extracellular to periplasm (SALCHSXtex)
   Salmochelin-SX [extracellular] <-> Salmochelin-SX [periplasm]
   Genes: ECNA114_0261 or ECNA114_1539 or ECNA114_2308

4. Citrate transport via diffusion extracellular to periplasm (ICITtex)
   Isocitrate [extracellular] <-> Isocitrate [periplasm]
   Genes: ECNA114_0261 or ECNA114_1539 or ECNA114_2308

5. L cystine transport via diffusion extracellular to periplasm (CYSItex)
   L-Cystine [extracellular] <-> L-Cystine [periplasm]
   Genes: ECNA114_0261 or ECNA114_1539 or ECNA114_2308

6. Oxaloacetate transport via diffusion extracellular to periplasm (OAAtex), EC 5.3.2.2
   Oxaloacetate [extracellular] <-> Oxaloacetate [periplasm]
   Genes: ECNA114_1539 or ECNA114_0261 or ECNA114_2308

7. Tetrathionate transport via diffusion extracellular to periplasm (TETtex)
   Tetrathionate [extracellular] <-> Tetrathionate [periplasm]
   Genes: ECNA114_0261 or ECNA114_1539 or ECNA114_2308

8. D Tagatose transport via diffusion extracellular to periplasm (TAGtex)
   D-Tagatose [extracellular] <-> D-Tagatose [periplasm]
   Genes: ECNA114_0261 or ECNA114_1539 or ECNA114_2308

9. Cisaconitat transport via diffusion extracellular to periplasm (ACONCtex)
   cis-Aconitate [extracellular] <-> cis-Aconitate [periplasm]
   Genes: ECNA114_0261 or ECNA114_1539 or ECNA114_2308

10. Aminoimidazole riboside transport via diffusion extracellular to periplasm (AIRStex)
   Aminoimidazole-riboside [extracellular] <-> Aminoimidazole-riboside [periplasm]
   Genes: ECNA114_0261 or ECNA114_1539 or ECNA114_2308

11. AEP transport via diffusion extracellular to periplasm (AEPtex)
   2-Aminoethylphosphonate [extracellular] <-> 2-Aminoethylphosphonate [periplasm]
   Genes: ECNA114_0261 or ECNA114_1539 or ECNA114_2308

12. D Glycerate 2 phosphate transport via diffusion extracellular to periplasm (2PGtex)
   D-Glycerate-2-phosphate [extracellular] <-> D-Glycerate-2-phosphate [periplasm]
   Genes: ECNA114_0261 or ECNA114_1539 or ECNA114_2308

13. Formamide transport via diffusion extracellular to periplasm (FOAMtex)
   Formamide [extracellular] <-> Formamide [periplasm]
   Genes: ECNA114_0261 or ECNA114_1539 or ECNA114_2308

14. Cellobiose transport transport via diffusion extracellular to periplasm (CLBtex)
   cellobiose [extracellular] <-> Cellobiose [periplasm]
   Genes: ECNA114_0261 or ECNA114_1015 or ECNA114_1539 or ECNA114_2308

15. Raffinose transport transport via diffusion extracellular to periplasm (RAFFtex)
   Raffinose [extracellular] <-> Raffinose [periplasm]
   Genes: ECNA114_0261 or ECNA114_1015 or ECNA114_1539 or ECNA114_2308

16. 3 hydroxyphenylacetic acid transport via diffusion extracellular to periplasm (3hoxpactex)
   3 Hydroxyphenylacetic acid [extracellular] <-> 3 Hydroxyphenylacetic acid [periplasm]
   Genes: ECNA114_0261 or ECNA114_1015 or ECNA114_1539 or ECNA114_2308

17. D Galactosamine transport transport via diffusion extracellular to periplasm (GALAMtex)
   D Galactosamine [extracellular] <-> D Galactosamine [periplasm]
   Genes: ECNA114_0261 or ECNA114_1015 or ECNA114_1539 or ECNA114_2308

18. Salicin transport transport via diffusion extracellular to periplasm (SALCNtex)
   Salicin [extracellular] <-> Salicin [periplasm]
   Genes: ECNA114_0261 or ECNA114_1015 or ECNA114_1539 or ECNA114_2308